One subsystem of Path2Models BMID000000142531, a genome-scale metabolic model of Alteromonas macleodii (strain English Channel 673): 17 reactions and 22 genes.
The model assigns no subsystems; reactions are grouped by the KEGG pathway of their KEGG reaction, so a group may be only a fragment of its pathway. Arrows are two-way because the pipeline did not curate directions.

1. Acetyl-CoA:acetyl-CoA C-acetyltransferase, EC 2.3.1.16, 2.3.1.9
   CoA + acetoacetyl-CoA(4-) ⇌ 2 acetyl-CoA(4-)  (intracellular)
   Genes: AMEC673_07695 or AMEC673_08090

2. 3-Oxopropanoate:NAD+ oxidoreductase (decarboxylating, CoA-acetylating), EC 1.2.1.-, 1.2.1.18, 1.2.1.27
   CoA + 3-oxopropanoate + NAD(+) ⇌ NADH(2-) + CO(2) + acetyl-CoA(4-)  (intracellular)
   Genes: AMEC673_15885 or AMEC673_16405

3. 3-Oxopropanoate:NADP+ oxidoreductase (decarboxylating, CoA-acetylating), EC 1.2.1.-, 1.2.1.18
   CO(2) + acetyl-CoA(4-) + NADPH ⇌ CoA + 3-oxopropanoate + NADP(+)  (intracellular)
   Genes: AMEC673_15885 or AMEC673_16405

4. 3-oxopropanoate:NADP+ oxidoreductase (CoA-malonylating), EC 1.2.1.-, 1.2.1.18, 1.2.1.75
   H(+) + malonyl-CoA(5-) + NADPH ⇌ CoA + 3-oxopropanoate + NADP(+)  (intracellular)
   Genes: AMEC673_15885 or AMEC673_16405

5. Acetyl-CoA:carbon-dioxide ligase (ADP-forming), EC 6.4.1.2
   H(+) + malonyl-CoA(5-) + ADP + phosphate ⇌ acetyl-CoA(4-) + ATP + bicarbonate  (intracellular)
   Genes: AMEC673_04635 or AMEC673_11985 or AMEC673_18780 or AMEC673_18785

6. (S)-Methylmalonate semialdehyde:NAD+ oxidoreductase (CoA-propanoylating), EC 1.2.1.27
   CoA + NAD(+) + (S)-methylmalonate semialdehyde ⇌ NADH(2-) + CO(2) + propionyl-CoA(4-)  (intracellular)
   Genes: AMEC673_15885 or AMEC673_16405

7. 3-Oxopropanoate:NAD+ oxidoreductase (decarboxylating, CoA-acetylating), EC 1.2.1.18
   H(+) + NADH(2-) + (R)-methylmalonyl-CoA(5-) ⇌ CoA + NAD(+) + (S)-methylmalonate semialdehyde  (intracellular)
   Genes: AMEC673_15885 or AMEC673_16405

8. propanoyl-CoA:phosphate propanoyltransferase, EC 2.3.1.8, 2.3.1.n10
   CoA + propanoyl phosphate ⇌ propionyl-CoA(4-) + phosphate  (intracellular)
   Genes: AMEC673_06775

9. Propionyladenylate:CoA propionyltransferase, EC 6.2.1.1, 6.2.1.17
   H(+) + AMP + propionyl-CoA(4-) ⇌ CoA + propanoyl-AMP(1-)  (intracellular)
   Genes: AMEC673_06710 or AMEC673_16675

10. ATP:propanoate adenylyltransferase, EC 2.8.3.1, 6.2.1.1, 6.2.1.17
   H(+) + ATP + propionate ⇌ diphosphate(3-) + propanoyl-AMP(1-)  (intracellular)
   Genes: AMEC673_06710 or AMEC673_16675

11. 3-Hydroxypropionyl-CoA hydro-lyase, EC 4.2.1.116, 4.2.1.17
   H2O + acryloyl-CoA(4-) ⇌ 3-hydroxypropanoyl-CoA(4-)  (intracellular)
   Genes: AMEC673_02395 or AMEC673_05875 or AMEC673_12185 or AMEC673_13715

12. glycerone-phosphate phosphate-lyase (methylglyoxal-forming), EC 4.2.3.3
   methylglyoxal + phosphate ⇌ glycerone phosphate  (intracellular)
   Genes: AMEC673_01890

13. ATP:propanoate phosphotransferase, EC 2.7.2.1, 2.7.2.15
   ATP + propionate ⇌ propanoyl phosphate + ADP  (intracellular)
   Genes: AMEC673_06770

14. Succinate:CoA ligase (ADP-forming), EC 6.2.1.4, 6.2.1.5
   ADP + phosphate + succinyl-CoA(5-) ⇌ CoA + succinate(2-) + ATP  (intracellular)
   Genes: AMEC673_09445 or AMEC673_09450

15. (2S,3R)-3-hydroxybutane-1,2,3-tricarboxylate pyruvate-lyase (succinate-forming), EC 4.1.3.30
   pyruvate + succinate(2-) ⇌ (2S,3R)-3-hydroxybutane-1,2,3-tricarboxylate  (intracellular)
   Genes: AMEC673_15045

16. (2S,3R)-3-Hydroxybutane-1,2,3-tricarboxylate hydro-lyase, EC 4.2.1.99
   (2S,3R)-3-hydroxybutane-1,2,3-tricarboxylate ⇌ (Z)-but-2-ene-1,2,3-tricarboxylate + H2O  (intracellular)
   Genes: AMEC673_03325 or AMEC673_03350

17. Succinate:CoA ligase (GDP-forming), EC 6.2.1.4
   H(+) + CoA + succinate(2-) + GTP ⇌ GDP(2-) + phosphate + succinyl-CoA(5-)  (intracellular)
   Genes: AMEC673_09445 or AMEC673_09450

Genes: AMEC673_09445, AMEC673_09450, AMEC673_07695, AMEC673_08090, AMEC673_15885, AMEC673_16405, AMEC673_02395, AMEC673_05875, AMEC673_12185, AMEC673_13715, AMEC673_01890, AMEC673_04635, AMEC673_11985, AMEC673_18780, AMEC673_18785, AMEC673_06775, AMEC673_03325, AMEC673_03350, AMEC673_06710, AMEC673_16675, AMEC673_06770, AMEC673_15045

Subsystem: Propanoate metabolism